A KEGG organism pathway
Organism: Paenibacillus polymyxa E681 (Prokaryotes > Bacteria > Bacilli > Paenibacillus)
Projected from a reference pathway through KEGG orthologs, so not all of it need apply to this organism.

[Interactions and regulation (reference wiring, genes placed by orthology)]
PPE_02629 [acrA]/PPE_04425 [acrA]/PPE_04434 [acrA] binds PPE_04426 [acrB]/PPE_04435 [acrB].

[Genes]
PPE_01741: N-acetylmuramoyl-L-alanine amidase [K01448; EC 3.5.1.28]
PPE_02655: cwlv [K01448; EC 3.5.1.28]
PPE_02656: cwlu [K01448; EC 3.5.1.28]
PPE_04242: N-acetylmuramoyl-L-alanine amidase [K01448; EC 3.5.1.28]
PPE_01417: serine protease [K04771; EC 3.4.21.107]
PPE_04344: trypsin [K04771; EC 3.4.21.107]
PPE_04910: serine protease [K04771; EC 3.4.21.107]
PPE_02629: multidrug transporter [K03585]
PPE_04425: transporter [K03585]
PPE_04434: transporter [K03585]
PPE_04426: multidrug ABC transporter [K18138]
PPE_04435: multidrug ABC transporter [K18138]
PPE_00466: lysyl transferase [K14205; EC 2.3.2.3]
PPE_04167: lysyl transferase [K14205; EC 2.3.2.3]

Name of this pathway: Cationic antimicrobial peptide (CAMP) resistance - Paenibacillus polymyxa E681
KEGG pathway ppy01503
Class: Human Diseases > Drug resistance: antimicrobial
